Pathway: Biosynthesis of various other secondary metabolites - Escherichia coli APEC O1 (APEC)
KEGG pathway ecv00997
Organism: Escherichia coli APEC O1 (APEC) (Prokaryotes > Bacteria > Enterobacteria > Escherichia)
Projected from a reference pathway through KEGG orthologs, so not all of it need apply to this organism.
Class: Metabolism > Biosynthesis of other secondary metabolites

[Reactions]
  L-Lysine => N6-Hydroxy-L-lysine. L-Lysine + Oxygen + NADPH + H+ <=> N6-Hydroxy-L-lysine + NADP+ + H2O (R00448, EC 1.14.13.59). Catalysed by lysine N6-hydroxylase: iucD (APECO1_O1CoBM169).
  N6-Hydroxy-L-lysine => N6-Acetyl-N6-hydroxy-L-lysine. Acetyl-CoA + N6-Hydroxy-L-lysine <=> CoA + N6-Acetyl-N6-hydroxy-L-lysine (R03168, EC 2.3.1.102). Catalysed by acetyl CoA:N6-hydroxylysine acetyl transferase: APECO1_O1CoBM171.
  N6-Acetyl-N6-hydroxy-L-lysine => N2-Citryl-N6-acetyl-N6-hydroxy-L-lysine. Citrate + N6-Acetyl-N6-hydroxy-L-lysine + ATP <=> N2-Citryl-N6-acetyl-N6-hydroxy-L-lysine + AMP + Diphosphate (R10090, EC 6.3.2.38). Catalysed by N2-citryl-N6-acetyl-N6-hydroxylysine synthase: iucA (APECO1_O1CoBM172).
  N2-Citryl-N6-acetyl-N6-hydroxy-L-lysine => Aerobactin. N2-Citryl-N6-acetyl-N6-hydroxy-L-lysine + N6-Acetyl-N6-hydroxy-L-lysine + ATP <=> Aerobactin + AMP + Diphosphate (R10091, EC 6.3.2.39). Catalysed by aerobactin synthase: iucC (APECO1_O1CoBM170).

[Compounds on the reference map, across all species]
Pyruvate; Acetyl-CoA; L-Glutamate; 2-Oxoglutarate; Oxaloacetate; L-Alanine; L-Lysine; L-Aspartate; L-Serine; L-Ornithine; L-Tryptophan; L-Phenylalanine; L-Tyrosine; Malonyl-CoA; D-Fructose 6-phosphate; Anthranilate; Isopentenyl diphosphate; 3-Phospho-D-glycerate; Chorismate; D-Erythrose 4-phosphate; Geranylgeranyl diphosphate; L-Aspartate 4-semialdehyde; D-Ornithine; O-Phospho-L-serine; N6-Hydroxy-L-lysine; L-2,3-Diaminopropanoate; N6-Acetyl-N6-hydroxy-L-lysine; 2-Amino-4-chloro-4-pentenoic acid; Aerobactin; 3-Amino-4-hydroxybenzoate; N2-Citryl-N6-acetyl-N6-hydroxy-L-lysine; 2-Amino-4,5-dihydroxy-6-oxo-7-(phosphooxy)heptanoate; Grixazone B; Cyclooctat-9-en-7-ol; Dihydromonacolin L acid; 3alpha-Hydroxy-3,5-dihydromonacolin L acid; Monacolin L acid; Monacolin J acid; Dihydromonacolin L-[acyl-carrier protein]; (S)-2-Methylbutanoyl-[acp]; Lovastatin acid; N-[(2S)-2-Amino-2-carboxyethyl]-L-glutamate; (2S)-3-(4-Hydroxyphenyl)-2-isocyanopropanoate; (2E)-3-(4-Hydroxyphenyl)-2-isocyanoprop-2-enoate; Cyclooctat-9-ene-5,7-diol; Cyclooctatin; 2-[(L-Alanin-3-ylcarbamoyl)methyl]-2-hydroxybutanedioate; 2-[(2-Aminoethylcarbamoyl)methyl]-2-hydroxybutanedioate; 2-[(L-Alanin-3-ylcarbamoyl)methyl]-3-(2-aminoethylcarbamoyl)-2-hydroxypropanoate; Staphyloferrin B; N5-Citryl-D-ornithine; Staphyloferrin A; 4-Chloro-L-lysine; L-Propargylglycine; gamma-L-Glutamyl-L-propargylglycine; L-gamma-Glutamyl-(3R)-L-beta-ethynylserine; L-beta-Ethynylserine; Cyclo(L-Trp-L-Phe); N-Methyl-cyclo(L-Trp-L-Phe); (-)-Ditryptophenaline; Fumiquinazoline F; Fumiquinazoline F-indoline-2',3'-diol; Fumiquinazoline A; Fumiquinazoline C; Fumiquinazoline D; Paerucumarin

[Related pathways]
  Glycolysis / Gluconeogenesis; Citrate cycle (TCA cycle); Alanine, aspartate and glutamate metabolism; Glycine, serine and threonine metabolism; Phenylalanine, tyrosine and tryptophan biosynthesis; Terpenoid backbone biosynthesis
